A KEGG organism pathway
Organism: Haemophilus parainfluenzae (Prokaryotes > Bacteria > other Gammaproteobacteria > Haemophilus) (part 4 of 5)
Genes are placed on KEGG's reference pathway by orthology. The organism may not use every step.

Further reactions
O-Phospho-L-homoserine <=> L-Threonine. O-Phospho-L-homoserine + H2O <=> L-Threonine + Orthophosphate (R01466, EC 4.2.3.1). Catalysed by threonine synthase: PARA_11350.
L-Serine <=> Pyruvate. L-Serine <=> Pyruvate + Ammonia (R00220, EC 4.3.1.17, 4.3.1.19). Catalysed by L-serine dehydratase: PARA_09610; threonine dehydratase: PARA_05720.
8-Amino-7-(carboxyamino)nonanoate <=> Dethiobiotin. 8-Amino-7-(carboxyamino)nonanoate + ATP <=> Dethiobiotin + ADP + Orthophosphate (R12934, EC 6.3.3.3). Catalysed by dethiobiotin synthetase: PARA_17100.
dTDP-glucose <=> dTDP-4-oxo-6-deoxy-D-glucose. dTDP-glucose <=> dTDP-4-oxo-6-deoxy-D-glucose + H2O (R06513, EC 4.2.1.46). Catalysed by dTDP-glucose 4,6-dehydratase: rffG (PARA_02720).
L-Glutamate + L-Cysteine <=> gamma-L-Glutamyl-L-cysteine. ATP + L-Glutamate + L-Cysteine <=> ADP + Orthophosphate + gamma-L-Glutamyl-L-cysteine (R00894, EC 6.3.2.2). Catalysed by glutamate---cysteine ligase / glutathione synthase: PARA_13540.
Decaprenol phosphate + UDP-N-acetyl-D-glucosamine <=> GlcNAc-pyrophosphoryldecaprenol. UDP-N-acetyl-D-glucosamine + Decaprenol phosphate <=> UMP + GlcNAc-pyrophosphoryldecaprenol (R12075, EC 2.7.8.35). Catalysed by UDP-GlcNAc:undecaprenyl-phosphate/decaprenyl-phosphate GlcNAc-1-phosphate transferase: PARA_17320.
1D-myo-Inositol 3-phosphate <=> myo-Inositol. 1D-myo-Inositol 3-phosphate + H2O <=> myo-Inositol + Orthophosphate (R01187, EC 3.1.3.25). Catalysed by myo-inositol-1(or 4)-monophosphatase: PARA_19580.
gamma-L-Glutamylputrescine <=> gamma-Glutamyl-gamma-aminobutyraldehyde. gamma-L-Glutamylputrescine + H2O + Oxygen <=> gamma-Glutamyl-gamma-aminobutyraldehyde + Ammonia + Hydrogen peroxide (R07415, EC 1.4.3.-). Catalysed by gamma-glutamylputrescine oxidase: PARA_07680.
(S)-Malate <=> Pyruvate + CO2. (S)-Malate + NADP+ <=> Pyruvate + CO2 + NADPH + H+ (R00216, EC 1.1.1.40). Catalysed by malate dehydrogenase (oxaloacetate-decarboxylating)(NADP+): PARA_18380.
Dihydrolipoylprotein <=> Lipoylprotein. Dihydrolipoylprotein + NAD+ <=> Lipoylprotein + NADH + H+ (R03815, EC 1.8.1.4). Catalysed by dihydrolipoyl dehydrogenase: PARA_19360.
sn-Glycerol 3-phosphate <=> 1-Acyl-sn-glycerol 3-phosphate. sn-Glycerol 3-phosphate + Acyl-CoA <=> 1-Acyl-sn-glycerol 3-phosphate + CoA (R00851, EC 2.3.1.15). Catalysed by glycerol-3-phosphate O-acyltransferase: PARA_09230.
1-Acyl-sn-glycerol 3-phosphate <=> Phosphatidate. Phosphatidate + CoA <=> 1-Acyl-sn-glycerol 3-phosphate + Acyl-CoA (R02241, EC 2.3.1.51). Catalysed by 1-acyl-sn-glycerol-3-phosphate acyltransferase: PARA_08680.
(S)-1-Pyrroline-5-carboxylate <=> L-Proline. L-Proline + NAD+ <=> (S)-1-Pyrroline-5-carboxylate + NADH + H+ (R01248, EC 1.5.1.2). Catalysed by pyrroline-5-carboxylate reductase: PARA_02910.
1,6-Anhydro-N-acetyl-beta-muramate <=> N-Acetylmuramic acid 6-phosphate. ATP + 1,6-Anhydro-N-acetyl-beta-muramate + H2O <=> ADP + N-Acetylmuramic acid 6-phosphate (R12755, EC 2.7.1.170). Catalysed by anhydro-N-acetylmuramic acid kinase: PARA_08810.
L-Arogenate <=> L-Phenylalanine. L-Arogenate <=> L-Phenylalanine + H2O + CO2 (R00691, EC 4.2.1.51). Catalysed by chorismate mutase / prephenate dehydratase: PARA_12600.
N-Acetyl-D-glucosamine <=> N-Acetyl-D-glucosamine 6-phosphate. ATP + N-Acetyl-D-glucosamine <=> ADP + N-Acetyl-D-glucosamine 6-phosphate (R01201, EC 2.7.1.59). Catalysed by N-acetylglucosamine kinase: PARA_18430.
L-Ornithine <=> Putrescine. L-Ornithine <=> Putrescine + CO2 (R00670, EC 4.1.1.17). Catalysed by ornithine decarboxylase: PARA_05620.
gamma-L-Glutamyl-L-cysteine <=> Glutathione. ATP + gamma-L-Glutamyl-L-cysteine + Glycine <=> ADP + Orthophosphate + Glutathione (R00497, EC 6.3.2.3). Catalysed by glutamate---cysteine ligase / glutathione synthase: PARA_13540.
Nitrite <=> Ammonia. Ammonia + 2 H2O + 6 Ferricytochrome c <=> Nitrite + 6 Ferrocytochrome c + 6 H+ (R05712, EC 1.7.2.2). Catalysed by nitrite reductase (cytochrome c-552): PARA_00800.
Starch <=> D-Glucose 1-phosphate. Starch + Orthophosphate <=> Amylose + D-Glucose 1-phosphate (R02111, EC 2.4.1.1). Catalysed by glycogen phosphorylase: PARA_15560, PARA_18930; 4-alpha-glucanotransferase: PARA_15510, PARA_18940; glycogen debranching enzyme: PARA_15530.
Hexadecanoic acid <=> Palmitoyl-CoA. ATP + Hexadecanoic acid + CoA <=> AMP + Palmitoyl-CoA + Diphosphate (R01280, EC 6.2.1.3). Catalysed by long-chain-fatty-acid---CoA ligase: PARA_00020, PARA_17270.
D-Ribose 5-phosphate <=> 5-Phospho-alpha-D-ribose 1-diphosphate. ATP + D-Ribose 5-phosphate <=> AMP + 5-Phospho-alpha-D-ribose 1-diphosphate (R01049, EC 2.7.6.1). Catalysed by ribose-phosphate pyrophosphokinase: PARA_14080.
2-Oxoadipate <=> Glutaryl-CoA. 2-Oxoadipate + CoA + NAD+ <=> Glutaryl-CoA + CO2 + NADH + H+ (R01933, EC 1.2.1.-). Catalysed by dihydrolipoyl dehydrogenase: PARA_19360; 2-oxoglutarate dehydrogenase E2 component (dihydrolipoamide succinyltransferase): PARA_15270.
Malonyl-[acyl-carrier protein] + Hexadecanoyl-[acp] <=> 3-Oxostearoyl-[acp]. Hexadecanoyl-[acp] + Malonyl-[acyl-carrier protein] <=> 3-Oxostearoyl-[acp] + Acyl-carrier protein + CO2 (R07762, EC 2.3.1.41). Catalysed by 3-oxoacyl-[acyl-carrier-protein] synthase I: PARA_14590.
3-Oxostearoyl-[acp] <=> (3R)-3-Hydroxyoctadecanoyl-[acyl-carrier protein]. 3-Oxostearoyl-[acp] + NADPH + H+ <=> (3R)-3-Hydroxyoctadecanoyl-[acyl-carrier protein] + NADP+ (R07763, EC 1.1.1.100). Catalysed by 3-oxoacyl-[acyl-carrier protein] reductase: PARA_02460.
(3R)-3-Hydroxyoctadecanoyl-[acyl-carrier protein] <=> (2E)-Octadecenoyl-[acp]. (3R)-3-Hydroxyoctadecanoyl-[acyl-carrier protein] <=> (2E)-Octadecenoyl-[acp] + H2O (R07764, EC 2.3.1.-, 4.2.1.-). Catalysed by 3-hydroxyacyl-[acyl-carrier-protein] dehydratase: PARA_10190.
(2E)-Octadecenoyl-[acp] <=> Octadecanoyl-[acyl-carrier protein]. (2E)-Octadecenoyl-[acp] + NADH + H+ <=> Octadecanoyl-[acyl-carrier protein] + NAD+ (R07765, EC 1.3.1.9). Catalysed by enoyl-[acyl-carrier protein] reductase I: PARA_18890.
CoA <=> Acyl-carrier protein. CoA + Apo-[acyl-carrier protein] <=> Adenosine 3',5'-bisphosphate + Acyl-carrier protein (R01625, EC 2.7.8.-). Catalysed by 4'-phosphopantetheinyl transferase: PARA_11370.
Pantetheine 4'-phosphate <=> Dephospho-CoA. Dephospho-CoA + H2O <=> Pantetheine 4'-phosphate + AMP (R03036, EC 3.6.1.9). Catalysed by nucleoside triphosphate diphosphatase: PARA_03980.
Propanoyl-CoA <=> Propanoyl phosphate. Propanoyl-CoA + Orthophosphate <=> Propanoyl phosphate + CoA (R00921, EC 2.3.1.8). Catalysed by phosphate acetyltransferase: PARA_17250.
Fumarate <=> L-Aspartate. L-Aspartate <=> Fumarate + Ammonia (R00490, EC 4.3.1.1). Catalysed by aspartate ammonia-lyase: PARA_10250.
L-Glutamate <=> D-Glutamate (R00260, EC 5.1.1.3). Catalysed by glutamate racemase: PARA_19970.
L-Glutamate <=> (S)-1-Pyrroline-5-carboxylate. (S)-1-Pyrroline-5-carboxylate + NAD+ + 2 H2O <=> L-Glutamate + NADH + H+ (R00707, EC 1.2.1.88). Catalysed by RHH-type transcriptional regulator, proline utilization regulon repressor / proline dehydrogenase / delta 1-pyrroline-5-carboxylate dehydrogenase: PARA_03770.
(4R)-4-Hydroxy-2-oxoglutarate <=> L-erythro-4-Hydroxyglutamate. L-erythro-4-Hydroxyglutamate + 2-Oxoglutarate <=> (4R)-4-Hydroxy-2-oxoglutarate + L-Glutamate (R05052, EC 2.6.1.1). Catalysed by aspartate aminotransferase: PARA_16700.
L-erythro-4-Hydroxyglutamate <=> L-1-Pyrroline-3-hydroxy-5-carboxylate. L-1-Pyrroline-3-hydroxy-5-carboxylate + NAD+ + 2 H2O <=> L-erythro-4-Hydroxyglutamate + NADH + H+ (R04444, EC 1.2.1.88). Catalysed by RHH-type transcriptional regulator, proline utilization regulon repressor / proline dehydrogenase / delta 1-pyrroline-5-carboxylate dehydrogenase: PARA_03770.
L-erythro-4-Hydroxyglutamate <=> L-1-Pyrroline-3-hydroxy-5-carboxylate. L-1-Pyrroline-3-hydroxy-5-carboxylate + NADP+ + 2 H2O <=> L-erythro-4-Hydroxyglutamate + NADPH + H+ (R04445, EC 1.2.1.88). Catalysed by RHH-type transcriptional regulator, proline utilization regulon repressor / proline dehydrogenase / delta 1-pyrroline-5-carboxylate dehydrogenase: PARA_03770.
L-erythro-4-Hydroxyglutamate <=> L-4-Hydroxyglutamate semialdehyde. L-erythro-4-Hydroxyglutamate + NADH + H+ <=> L-4-Hydroxyglutamate semialdehyde + NAD+ + H2O (R05051, EC 1.2.1.88). Catalysed by RHH-type transcriptional regulator, proline utilization regulon repressor / proline dehydrogenase / delta 1-pyrroline-5-carboxylate dehydrogenase: PARA_03770.
Pyridoxine <=> Pyridoxine phosphate. ATP + Pyridoxine <=> ADP + Pyridoxine phosphate (R01909, EC 2.7.1.35). Catalysed by pyridoxine kinase: PARA_10610.
Pyridoxine <=> Pyridoxine phosphate. Pyridoxine + Orthophosphate <=> Pyridoxine phosphate + H2O (R01911, EC 3.1.3.74). Catalysed by sugar-phosphatase / pyridoxal phosphatase: PARA_06590.
Acetyl phosphate <=> Acetate. Acetyl phosphate + H2O <=> Acetate + Orthophosphate (R00317, EC 3.6.1.7). Catalysed by acylphosphatase: PARA_16010.
Pyruvate <=> Acetyl-CoA. Pyruvate + CoA + NAD+ <=> Acetyl-CoA + CO2 + NADH + H+ (R00209, EC 1.2.1.104). Catalysed by pyruvate dehydrogenase E1 component: PARA_19380; dihydrolipoyl dehydrogenase: PARA_19360; pyruvate dehydrogenase E2 component (dihydrolipoyllysine-residue acetyltransferase): PARA_19370.
Pyruvate <=> Acetyl-CoA. Acetyl-CoA + Formate <=> CoA + Pyruvate (R00212, EC 2.3.1.54). Catalysed by formate C-acetyltransferase: PARA_03060.
Pyruvate <=> L-Cysteine. L-Cysteine + H2O <=> Hydrogen sulfide + Pyruvate + Ammonia (R00782, EC 4.4.1.13). Catalysed by cysteine-S-conjugate beta-lyase: PARA_13240.
L-Cystine <=> Thiocysteine. L-Cystine + H2O <=> Pyruvate + Ammonia + Thiocysteine (R02408, EC 4.4.1.13). Catalysed by cysteine-S-conjugate beta-lyase: PARA_13240.
L-Cysteate <=> 3-Sulfopyruvate. L-Cysteate + 2-Oxoglutarate <=> 3-Sulfopyruvate + L-Glutamate (R02433, EC 2.6.1.1). Catalysed by aspartate aminotransferase: PARA_16700.
D-Alanine <=> D-Alanyl-D-alanine. ATP + 2 D-Alanine <=> ADP + Orthophosphate + D-Alanyl-D-alanine (R01150, EC 6.3.2.4). Catalysed by D-alanine-D-alanine ligase: PARA_12540.
3-Sulfinylpyruvate <=> 3-Sulfino-L-alanine. 3-Sulfino-L-alanine + 2-Oxoglutarate <=> 3-Sulfinylpyruvate + L-Glutamate (R02619, EC 2.6.1.1). Catalysed by aspartate aminotransferase: PARA_16700.
L-Cysteine + [Enzyme]-cysteine <=> [Enzyme]-S-sulfanylcysteine. [Enzyme]-cysteine + L-Cysteine <=> [Enzyme]-S-sulfanylcysteine + L-Alanine (R07460, EC 2.8.1.7). Catalysed by cysteine desulfurase: PARA_11040.
Mercaptopyruvate <=> L-Cysteine. L-Cysteine + 2-Oxoglutarate <=> Mercaptopyruvate + Glutamate (R00896, EC 2.6.1.1). Catalysed by aspartate aminotransferase: PARA_16700.
Phosphoenolpyruvate <=> Pyruvate. Nucleoside triphosphate + Pyruvate <=> NDP + Phosphoenolpyruvate (R02320, EC 2.7.1.40). Catalysed by pyruvate kinase: PARA_15110.
Oxaloacetate <=> Pyruvate. Oxaloacetate + 2 Sodium cation <=> Pyruvate + CO2 + 2 Sodium cation (R12212, EC 7.2.4.2). Catalysed by oxaloacetate decarboxylase (Na+ extruding) subunit alpha: PARA_18710; oxaloacetate decarboxylase (Na+ extruding) subunit gamma: PARA_18700; carboxybiotin decarboxylase: PARA_18720.
Glyoxylate <=> Glycolate. Glycolate + NAD+ <=> Glyoxylate + NADH + H+ (R00717, EC 1.1.1.29). Catalysed by glycerate dehydrogenase: PARA_14500.
2-Oxoglutarate <=> Succinyl-CoA. 2-Oxoglutarate + CoA + NAD+ <=> Succinyl-CoA + CO2 + NADH + H+ (R08549, EC 1.2.1.105). Catalysed by 2-oxoglutarate dehydrogenase E1 component: PARA_15260; dihydrolipoyl dehydrogenase: PARA_19360; 2-oxoglutarate dehydrogenase E2 component (dihydrolipoamide succinyltransferase): PARA_15270.
(S)-Methylmalonate semialdehyde <=> Propanoyl-CoA. (S)-Methylmalonate semialdehyde + CoA + NAD+ <=> Propanoyl-CoA + CO2 + NADH + H+ (R00935, EC 1.2.1.27). Catalysed by malonate-semialdehyde dehydrogenase (acetylating) / methylmalonate-semialdehyde dehydrogenase: PARA_09440.
Itaconate <=> Itaconyl-CoA. ATP + Itaconate + CoA <=> ADP + Orthophosphate + Itaconyl-CoA (R02404, EC 6.2.1.5). Catalysed by succinyl-CoA synthetase alpha subunit: PARA_15300; succinyl-CoA synthetase beta subunit: PARA_15290.
Glycerone phosphate <=> Methylglyoxal. Glycerone phosphate <=> Methylglyoxal + Orthophosphate (R01016, EC 4.2.3.3). Catalysed by methylglyoxal synthase: PARA_19390.
2-Deoxy-5-keto-D-gluconic acid 6-phosphate <=> 2-Deoxy-5-keto-D-gluconic acid. 2-Deoxy-5-keto-D-gluconic acid + ATP <=> 2-Deoxy-5-keto-D-gluconic acid 6-phosphate + ADP (R05661, EC 2.7.1.92). Catalysed by 5-dehydro-2-deoxygluconokinase: PARA_09530.
GTP <=> GMP. GTP + H2O <=> GMP + Diphosphate (R00426, EC 3.6.1.9). Catalysed by nucleoside triphosphate diphosphatase: PARA_03980.
GTP <=> Guanosine 3'-diphosphate 5'-triphosphate. ATP + GTP <=> AMP + Guanosine 3'-diphosphate 5'-triphosphate (R00429, EC 2.7.6.5). Catalysed by GTP pyrophosphokinase: PARA_02970; GTP diphosphokinase / guanosine-3',5'-bis(diphosphate) 3'-diphosphatase: PARA_19990.
Guanosine 3'-diphosphate 5'-triphosphate <=> Guanosine 3',5'-bis(diphosphate). Guanosine 3'-diphosphate 5'-triphosphate + H2O <=> Guanosine 3',5'-bis(diphosphate) + Orthophosphate (R03409, EC 3.6.1.11, 3.6.1.40). Catalysed by exopolyphosphatase / guanosine-5'-triphosphate,3'-diphosphate pyrophosphatase: PARA_06130.
Guanosine 3',5'-bis(diphosphate) <=> GDP. Guanosine 3',5'-bis(diphosphate) + H2O <=> GDP + Diphosphate (R00336, EC 3.1.7.2). Catalysed by GTP diphosphokinase / guanosine-3',5'-bis(diphosphate) 3'-diphosphatase: PARA_19990.
GDP <=> GTP. GTP + Pyruvate <=> GDP + Phosphoenolpyruvate (R00430, EC 2.7.1.40). Catalysed by pyruvate kinase: PARA_15110.
GTP <=> 3',5'-Cyclic GMP. GTP <=> 3',5'-Cyclic GMP + Diphosphate (R00434, EC 4.6.1.1). Catalysed by adenylate cyclase, class 1: PARA_04950.
Guanine <=> GMP. GMP + Diphosphate <=> Guanine + 5-Phospho-alpha-D-ribose 1-diphosphate (R01229, EC 2.4.2.22, 2.4.2.8). Catalysed by hypoxanthine phosphoribosyltransferase: PARA_13060; xanthine phosphoribosyltransferase: PARA_05510.
Xanthine <=> Xanthosine 5'-phosphate. Xanthosine 5'-phosphate + Diphosphate <=> Xanthine + 5-Phospho-alpha-D-ribose 1-diphosphate (R02142, EC 2.4.2.22, 2.4.2.8). Catalysed by hypoxanthine phosphoribosyltransferase: PARA_13060; xanthine phosphoribosyltransferase: PARA_05510.
Xanthosine 5'-phosphate <=> Xanthosine. Xanthosine 5'-phosphate + H2O <=> Xanthosine + Orthophosphate (R02719, EC 3.1.3.5). Catalysed by 5'/3'-nucleotidase: PARA_07480; 5'-nucleotidase / UDP-sugar diphosphatase: PARA_12590.
Xanthosine <=> Xanthine. Xanthosine + Orthophosphate <=> Xanthine + alpha-D-Ribose 1-phosphate (R02297, EC 2.4.2.1). Catalysed by purine-nucleoside phosphorylase: PARA_07770.
dGTP <=> dGMP. dGTP + H2O <=> dGMP + Diphosphate (R01855, EC 3.6.1.-). Catalysed by XTP/dITP diphosphohydrolase: PARA_03100.
dGTP <=> Deoxyguanosine. dGTP + H2O <=> Deoxyguanosine + Triphosphate (R01856, EC 3.1.5.1). Catalysed by dGTPase: PARA_15850.
Deoxyguanosine <=> dGMP. dGMP + H2O <=> Deoxyguanosine + Orthophosphate (R01968, EC 3.1.3.5, 3.1.3.89). Catalysed by 5'/3'-nucleotidase: PARA_07480; 5'-deoxynucleotidase: PARA_19490; 5'-nucleotidase / UDP-sugar diphosphatase: PARA_12590.
Deoxyguanosine <=> Guanine. Deoxyguanosine + Orthophosphate <=> Guanine + 2-Deoxy-D-ribose 1-phosphate (R01969, EC 2.4.2.1). Catalysed by purine-nucleoside phosphorylase: PARA_07770.
GTP <=> dGTP. GTP + Formate <=> dGTP + CO2 + H2O (R11633, EC 1.1.98.6). Catalysed by ribonucleoside-triphosphate reductase (formate): PARA_12850.
Dihydrofolate <=> Folate. Dihydrofolate + NAD+ <=> Folate + NADH + H+ (R02235, EC 1.5.1.3). Catalysed by dihydrofolate reductase: PARA_09810.
Folate <=> Tetrahydrofolate. Tetrahydrofolate + 2 NAD+ <=> Folate + 2 NADH + 2 H+ (R00937, EC 1.5.1.3). Catalysed by dihydrofolate reductase: PARA_09810.
Tetrahydrofolate <=> 10-Formyltetrahydrofolate. 10-Formyltetrahydrofolate + H2O <=> Formate + Tetrahydrofolate (R00944, EC 3.5.1.10). Catalysed by formyltetrahydrofolate deformylase: PARA_18010.
Folinic acid <=> 5,10-Methenyltetrahydrofolate. ATP + Folinic acid + H+ <=> ADP + Orthophosphate + 5,10-Methenyltetrahydrofolate (R02301, EC 6.3.3.2). Catalysed by 5-formyltetrahydrofolate cyclo-ligase: PARA_01490.
Tetrahydrofolate <=> 10-Formyltetrahydrofolate. L-Methionyl-tRNA + 10-Formyltetrahydrofolate <=> Tetrahydrofolate + N-Formylmethionyl-tRNA (R03940, EC 2.1.2.9). Catalysed by methionyl-tRNA formyltransferase: fmt (PARA_06670).
Tetrahydrofolate <=> 5,10-Methenyltetrahydrofolate. 5'-Phosphoribosylglycinamide + 5,10-Methenyltetrahydrofolate + H2O <=> 5'-Phosphoribosyl-N-formylglycinamide + Tetrahydrofolate (R04326, EC 2.1.2.2). Catalysed by phosphoribosylglycinamide formyltransferase 1: PARA_10540.
Folate <=> Tetrahydrofolate. Tetrahydrofolate + 2 NADP+ <=> Folate + 2 NADPH + 2 H+ (R00940, EC 1.5.1.3). Catalysed by dihydrofolate reductase: PARA_09810.
Dihydrofolate <=> Folate. Dihydrofolate + NADP+ <=> Folate + NADPH + H+ (R02236, EC 1.5.1.3). Catalysed by dihydrofolate reductase: PARA_09810.
L-Methionine <=> Methanethiol. O-Acetyl-L-homoserine + Methanethiol <=> L-Methionine + Acetate (R00651, EC 2.5.1.49). Catalysed by O-acetylhomoserine (thiol)-lyase: PARA_19430.
Thiosulfate <=> Sulfite. Thiosulfate + Cyanide ion <=> Sulfite + Thiocyanate (R01931, EC 2.8.1.1). Catalysed by thiosulfate sulfurtransferase: PARA_04830; thiosulfate sulfurtransferase: PARA_03510.
P1,P4-Bis(5'-adenosyl)tetraphosphate <=> ADP. P1,P4-Bis(5'-adenosyl)tetraphosphate + H2O <=> 2 ADP (R00125, EC 3.6.1.41). Catalysed by bis(5'-nucleosyl)-tetraphosphatase (symmetrical): PARA_09350.
Adenosine <=> Adenine. Adenosine + Orthophosphate <=> Adenine + alpha-D-Ribose 1-phosphate (R01561, EC 2.4.2.1). Catalysed by purine-nucleoside phosphorylase: PARA_07770; purine-nucleoside/S-methyl-5'-thioadenosine phosphorylase / adenosine deaminase: PARA_01520.
AMP <=> Adenine. AMP + Diphosphate <=> Adenine + 5-Phospho-alpha-D-ribose 1-diphosphate (R00190, EC 2.4.2.7). Catalysed by adenine phosphoribosyltransferase: PARA_19050.
ATP <=> AMP. ATP + H2O <=> AMP + Diphosphate (R00087, EC 3.6.1.9). Catalysed by nucleoside triphosphate diphosphatase: PARA_03980.
ATP <=> 3',5'-Cyclic AMP. ATP <=> 3',5'-Cyclic AMP + Diphosphate (R00089, EC 4.6.1.1). Catalysed by adenylate cyclase, class 1: PARA_04950.
3',5'-Cyclic AMP <=> AMP. 3',5'-Cyclic AMP + H2O <=> AMP (R00191, EC 3.1.4.53). Catalysed by 3',5'-cyclic-AMP phosphodiesterase: PARA_13190.
dATP <=> dADP. dATP + Pyruvate <=> dADP + Phosphoenolpyruvate (R01138, EC 2.7.1.40). Catalysed by pyruvate kinase: PARA_15110.
dADP <=> dAMP. ATP + dAMP <=> ADP + dADP (R01547, EC 2.7.4.3). Catalysed by adenylate kinase: PARA_01310.
dAMP <=> Deoxyadenosine. dAMP + H2O <=> Deoxyadenosine + Orthophosphate (R02088, EC 3.1.3.5, 3.1.3.89). Catalysed by 5'/3'-nucleotidase: PARA_07480; 5'-deoxynucleotidase: PARA_19490; 5'-nucleotidase / UDP-sugar diphosphatase: PARA_12590.
Deoxyadenosine <=> Adenine. Deoxyadenosine + Orthophosphate <=> Adenine + 2-Deoxy-D-ribose 1-phosphate (R02557, EC 2.4.2.1). Catalysed by purine-nucleoside phosphorylase: PARA_07770.
ATP <=> dATP. ATP + Formate <=> dATP + CO2 + H2O (R11634, EC 1.1.98.6). Catalysed by ribonucleoside-triphosphate reductase (formate): PARA_12850.
1-(5'-Phosphoribosyl)-5-amino-4-imidazolecarboxamide <=> 5-Amino-4-imidazolecarboxyamide. 1-(5'-Phosphoribosyl)-5-amino-4-imidazolecarboxamide + Diphosphate <=> 5-Amino-4-imidazolecarboxyamide + 5-Phospho-alpha-D-ribose 1-diphosphate (R04378, EC 2.4.2.7). Catalysed by adenine phosphoribosyltransferase: PARA_19050.
Hypoxanthine <=> Deoxyinosine. Deoxyinosine + Orthophosphate <=> Hypoxanthine + 2-Deoxy-D-ribose 1-phosphate (R02748, EC 2.4.2.1). Catalysed by purine-nucleoside phosphorylase: PARA_07770.
IMP <=> Hypoxanthine. IMP + Diphosphate <=> Hypoxanthine + 5-Phospho-alpha-D-ribose 1-diphosphate (R01132, EC 2.4.2.8). Catalysed by hypoxanthine phosphoribosyltransferase: PARA_13060.
Dimethylallyl diphosphate <=> tRNA containing 6-isopentenyladenosine. Dimethylallyl diphosphate + tRNA adenine <=> Diphosphate + tRNA containing 6-isopentenyladenosine (R01122, EC 2.5.1.75). Catalysed by tRNA dimethylallyltransferase: PARA_19940.
3-Methyl-2-oxobutanoic acid <=> L-Valine. L-Valine + Pyruvate <=> 3-Methyl-2-oxobutanoic acid + L-Alanine (R01215, EC 2.6.1.66). Catalysed by alanine-synthesizing transaminase: PARA_00920.
2-Oxobutanoate <=> Propanoyl-CoA. 2-Oxobutanoate + CoA <=> Propanoyl-CoA + Formate (R06987, EC 2.3.1.54). Catalysed by formate C-acetyltransferase: PARA_03060.
D-Fructose <=> D-Fructose 6-phosphate. ATP + D-Fructose <=> ADP + D-Fructose 6-phosphate (R00760, EC 2.7.1.4). Catalysed by fructokinase: PARA_15180.
D-Fructose 1-phosphate <=> Glycerone phosphate. D-Fructose 1-phosphate <=> Glycerone phosphate + D-Glyceraldehyde (R02568, EC 4.1.2.13). Catalysed by fructose-bisphosphate aldolase, class II: PARA_08440.
D-Fructose 1-phosphate <=> D-Fructose 1,6-bisphosphate. ATP + D-Fructose 1-phosphate <=> ADP + D-Fructose 1,6-bisphosphate (R13203, EC 2.7.1.56). Catalysed by 1-phosphofructokinase: PARA_05380.
D-Mannose <=> D-Mannose 6-phosphate. Protein N(pi)-phospho-L-histidine + D-Mannose <=> Protein histidine + D-Mannose 6-phosphate (R02630, EC 2.7.1.191). Catalysed by mannose PTS system EIIAB component: PARA_03590; mannose PTS system EIIC component: PARA_03600; mannose PTS system EIID component: PARA_03610.
D-Fructose <=> D-Fructose 1-phosphate. Protein N(pi)-phospho-L-histidine + D-Fructose <=> Protein histidine + D-Fructose 1-phosphate (R03232, EC 2.7.1.202). Catalysed by fructose PTS system EIIBC or EIIC component: PARA_05370.
alpha-D-Glucose <=> beta-D-Glucose (R01602, EC 5.1.3.3). Catalysed by aldose 1-epimerase: PARA_11210.
alpha-D-Glucose 6-phosphate <=> alpha-D-Glucose. Protein N(pi)-phospho-L-histidine + D-Glucose <=> Protein histidine + alpha-D-Glucose 6-phosphate (R02738, EC 2.7.1.199). Catalysed by sugar PTS system EIIA component: PARA_19860; glucose PTS system EIICB or EIICBA component: PARA_11360.
CTP <=> CMP. CTP + H2O <=> CMP + Diphosphate (R00515, EC 3.6.1.9). Catalysed by nucleoside triphosphate diphosphatase: PARA_03980.
CMP <=> Cytidine. CMP + H2O <=> Cytidine + Orthophosphate (R00511, EC 3.1.3.5). Catalysed by 5'/3'-nucleotidase: PARA_07480; 5'-nucleotidase / UDP-sugar diphosphatase: PARA_12590.
Cytidine <=> Uridine. Cytidine + H2O <=> Uridine + Ammonia (R01878, EC 3.5.4.5). Catalysed by cytidine deaminase: PARA_16250.
Uracil <=> Cytosine. Cytosine + H2O <=> Uracil + Ammonia (R00974, EC 3.5.4.1). Catalysed by cytosine/creatinine deaminase: PARA_18250.
CMP <=> Cytidine. ATP + Cytidine <=> ADP + CMP (R00513, EC 2.7.1.48). Catalysed by uridine kinase: PARA_13830.
CMP <=> Cytidine. UTP + Cytidine <=> UDP + CMP (R00516). Catalysed by uridine kinase: PARA_13830.
CMP <=> Cytidine. GTP + Cytidine <=> GDP + CMP (R00517, EC 2.7.1.48). Catalysed by uridine kinase: PARA_13830.
CMP <=> Cytidine. dATP + Cytidine <=> dADP + CMP (R01548). Catalysed by uridine kinase: PARA_13830.
CMP <=> Cytidine. dGTP + Cytidine <=> dGDP + CMP (R02091). Catalysed by uridine kinase: PARA_13830.
CMP <=> Cytidine. dCTP + Cytidine <=> dCDP + CMP (R02371). Catalysed by uridine kinase: PARA_13830.
CMP <=> Cytidine. dUTP + Cytidine <=> dUDP + CMP (R02372). Catalysed by uridine kinase: PARA_13830.
CDP <=> CMP. ATP + CMP <=> ADP + CDP (R00512, EC 2.7.4.25). Catalysed by CMP/dCMP kinase: PARA_14930.
dCTP <=> dUTP. dCTP + H2O <=> dUTP + Ammonia (R02325, EC 3.5.4.13). Catalysed by dCTP deaminase: PARA_13820.
dUDP <=> dUMP. ATP + dUMP <=> ADP + dUDP (R02098, EC 2.7.4.9). Catalysed by dTMP kinase: PARA_05450.
dUTP <=> UTP. UTP + Formate <=> dUTP + CO2 + H2O (R11635, EC 1.1.98.6). Catalysed by ribonucleoside-triphosphate reductase (formate): PARA_12850.
CTP <=> dCTP. CTP + Formate <=> dCTP + CO2 + H2O (R11636, EC 1.1.98.6). Catalysed by ribonucleoside-triphosphate reductase (formate): PARA_12850.
Glutaconyl-1-CoA <=> Crotonoyl-CoA. Glutaconyl-1-CoA <=> Crotonoyl-CoA + CO2 (R03028, EC 1.3.8.6, 7.2.4.5). Catalysed by carboxybiotin decarboxylase: PARA_18720.
L-Serine <=> Dehydroalanine. L-Serine <=> Dehydroalanine + H2O (R00590, EC 4.3.1.17). Catalysed by L-serine dehydratase: PARA_09610.
L-Serine <=> 5,10-Methylenetetrahydromethanopterin. L-Serine + 5,6,7,8-Tetrahydromethanopterin <=> 5,10-Methylenetetrahydromethanopterin + Glycine + H2O (R09099, EC 2.1.2.1). Catalysed by glycine hydroxymethyltransferase: PARA_01610.
Chitobiose <=> N-Acetyl-D-glucosamine. Chitobiose + H2O <=> 2 N-Acetyl-D-glucosamine (R00022, EC 3.2.1.52). Catalysed by beta-N-acetylhexosaminidase: PARA_00480.
Uroporphyrinogen I <=> Coproporphyrinogen I. Uroporphyrinogen I <=> Coproporphyrinogen I + 4 CO2 (R04972, EC 4.1.1.37). Catalysed by uroporphyrinogen decarboxylase: PARA_08740.
Hydroxyproline <=> L-1-Pyrroline-3-hydroxy-5-carboxylate. Hydroxyproline + NAD+ <=> L-1-Pyrroline-3-hydroxy-5-carboxylate + NADH + H+ (R03291, EC 1.5.1.2). Catalysed by pyrroline-5-carboxylate reductase: PARA_02910.
Hydroxyproline <=> L-1-Pyrroline-3-hydroxy-5-carboxylate. Hydroxyproline + NADP+ <=> L-1-Pyrroline-3-hydroxy-5-carboxylate + NADPH + H+ (R03293, EC 1.5.1.2). Catalysed by pyrroline-5-carboxylate reductase: PARA_02910.
UMP <=> UTP. UTP + H2O <=> UMP + Diphosphate (R00662, EC 3.6.1.9). Catalysed by nucleoside triphosphate diphosphatase: PARA_03980.
UMP <=> Uridine. UMP + H2O <=> Uridine + Orthophosphate (R00963, EC 3.1.3.5). Catalysed by 5'/3'-nucleotidase: PARA_07480; 5'-nucleotidase / UDP-sugar diphosphatase: PARA_12590.
UMP <=> Uracil. UMP + Diphosphate <=> Uracil + 5-Phospho-alpha-D-ribose 1-diphosphate (R00966, EC 2.4.2.9). Catalysed by uracil phosphoribosyltransferase: PARA_00170; pyrimidine operon attenuation protein / uracil phosphoribosyltransferase: PARA_05480.
UMP <=> Uridine. UTP + Uridine <=> UDP + UMP (R00967). Catalysed by uridine kinase: PARA_13830.
UMP <=> Uridine. GTP + Uridine <=> GDP + UMP (R00968, EC 2.7.1.48). Catalysed by uridine kinase: PARA_13830.
UMP <=> Uridine. ITP + Uridine <=> IDP + UMP (R00970). Catalysed by uridine kinase: PARA_13830.
UMP <=> Uridine. dGTP + Uridine <=> dGDP + UMP (R01880). Catalysed by uridine kinase: PARA_13830.
UMP <=> Uridine. dTTP + Uridine <=> dTDP + UMP (R02097). Catalysed by uridine kinase: PARA_13830.
UMP <=> Uridine. dCTP + Uridine <=> dCDP + UMP (R02327). Catalysed by uridine kinase: PARA_13830.
UMP <=> Uridine. dUTP + Uridine <=> dUDP + UMP (R02332). Catalysed by uridine kinase: PARA_13830.
Riboflavin <=> FMN. FMN + H2O <=> Riboflavin + Orthophosphate (R00548, EC 3.1.3.102, 3.1.3.2). Catalysed by acid phosphatase (class B): PARA_07400; FMN hydrolase / 5-amino-6-(5-phospho-D-ribitylamino)uracil phosphatase: PARA_03240.
Thiamin diphosphate <=> Thiamin triphosphate. Thiamin diphosphate + ADP <=> Thiamin triphosphate + AMP (R11319, EC 2.7.4.3). Catalysed by adenylate kinase: PARA_01310.
Inositol 1-phosphate <=> myo-Inositol. Inositol 1-phosphate + H2O <=> myo-Inositol + Orthophosphate (R01185, EC 3.1.3.25). Catalysed by myo-inositol-1(or 4)-monophosphatase: PARA_19580.
myo-Inositol <=> 2,4,6/3,5-Pentahydroxycyclohexanone. myo-Inositol + NAD+ <=> 2,4,6/3,5-Pentahydroxycyclohexanone + NADH + H+ (R01183, EC 1.1.1.18). Catalysed by myo-inositol 2-dehydrogenase / D-chiro-inositol 1-dehydrogenase: PARA_09500.
2,4,6/3,5-Pentahydroxycyclohexanone <=> 3D-3,5/4-Trihydroxycyclohexane-1,2-dione. 2,4,6/3,5-Pentahydroxycyclohexanone <=> 3D-3,5/4-Trihydroxycyclohexane-1,2-dione + H2O (R02782, EC 4.2.1.44). Catalysed by inosose dehydratase: PARA_09510.
3D-3,5/4-Trihydroxycyclohexane-1,2-dione <=> 5-Deoxy-D-glucuronate. 3D-3,5/4-Trihydroxycyclohexane-1,2-dione + H2O <=> 5-Deoxy-D-glucuronate (R08603, EC 3.7.1.22). Catalysed by 3D-(3,5/4)-trihydroxycyclohexane-1,2-dione acylhydrolase (decyclizing): PARA_09520.
5-Deoxy-D-glucuronate <=> 2-Deoxy-5-keto-D-gluconic acid (R08503, EC 5.3.1.30). Catalysed by 5-deoxy-glucuronate isomerase: PARA_09430.
Menaquinone <=> Menaquinol. Menaquinone + H+ + NADH <=> Menaquinol + NAD+ (R02964, EC 1.6.5.2). Catalysed by NAD(P)H dehydrogenase (quinone): PARA_19290; NAD(P)H dehydrogenase (quinone): PARA_05840.
Links Ubiquinol and Ubiquinone. 2 Ubiquinol + Oxygen + 4 H+ <=> 2 Ubiquinone + 2 H2O + 4 H+ (R11325, EC 7.1.1.7). Catalysed by cytochrome bd ubiquinol oxidase subunit I: PARA_10930; cytochrome bd ubiquinol oxidase subunit II: PARA_10940.
meso-2,6-Diaminoheptanedioate <=> UDP-N-acetylmuramoyl-L-alanyl-gamma-D-glutamyl-meso-2,6-diaminopimelate. ATP + UDP-N-acetylmuramoyl-L-alanyl-D-glutamate + meso-2,6-Diaminoheptanedioate <=> ADP + Orthophosphate + UDP-N-acetylmuramoyl-L-alanyl-gamma-D-glutamyl-meso-2,6-diaminopimelate (R02788, EC 6.3.2.13). Catalysed by UDP-N-acetylmuramoyl-L-alanyl-D-glutamate--2,6-diaminopimelate ligase: PARA_12470.
UDP-N-acetylmuramoyl-L-alanyl-gamma-D-glutamyl-meso-2,6-diaminopimelate <=> UDP-N-acetylmuramoyl-L-alanyl-D-glutamyl-6-carboxy-L-lysyl-D-alanyl-D-alanine. ATP + UDP-N-acetylmuramoyl-L-alanyl-gamma-D-glutamyl-meso-2,6-diaminopimelate + D-Alanyl-D-alanine <=> ADP + Orthophosphate + UDP-N-acetylmuramoyl-L-alanyl-D-glutamyl-6-carboxy-L-lysyl-D-alanyl-D-alanine (R04617, EC 6.3.2.10). Catalysed by UDP-N-acetylmuramoyl-tripeptide--D-alanyl-D-alanine ligase: PARA_12480.
UDP-N-acetylmuramoyl-L-alanyl-D-glutamyl-6-carboxy-L-lysyl-D-alanyl-D-alanine <=> Undecaprenyl-diphospho-N-acetylmuramoyl-L-alanyl-D-glutamyl-meso-2,6-diaminopimeloyl-D-alanyl-D-alanine. UDP-N-acetylmuramoyl-L-alanyl-D-glutamyl-6-carboxy-L-lysyl-D-alanyl-D-alanine + di-trans,poly-cis-Undecaprenyl phosphate <=> UMP + Undecaprenyl-diphospho-N-acetylmuramoyl-L-alanyl-D-glutamyl-meso-2,6-diaminopimeloyl-D-alanyl-D-alanine (R05630, EC 2.7.8.13). Catalysed by phospho-N-acetylmuramoyl-pentapeptide-transferase: PARA_12490.
Undecaprenyl-diphospho-N-acetylmuramoyl-L-alanyl-D-glutamyl-meso-2,6-diaminopimeloyl-D-alanyl-D-alanine <=> Undecaprenyl-diphospho-N-acetylmuramoyl-(N-acetylglucosamine)-L-alanyl-D-glutamyl-meso-2,6-diaminopimeloyl-D-alanyl-D-alanine. Undecaprenyl-diphospho-N-acetylmuramoyl-L-alanyl-D-glutamyl-meso-2,6-diaminopimeloyl-D-alanyl-D-alanine + UDP-N-acetyl-alpha-D-glucosamine <=> Undecaprenyl-diphospho-N-acetylmuramoyl-(N-acetylglucosamine)-L-alanyl-D-glutamyl-meso-2,6-diaminopimeloyl-D-alanyl-D-alanine + UDP (R05032, EC 2.4.1.227). Catalysed by UDP-N-acetylglucosamine--N-acetylmuramyl-(pentapeptide) pyrophosphoryl-undecaprenol N-acetylglucosamine transferase: PARA_12520.
UDP-glucose <=> D-Glucose 1-phosphate. UDP-glucose + H2O <=> UMP + D-Glucose 1-phosphate (R00287, EC 3.6.1.9). Catalysed by nucleoside triphosphate diphosphatase: PARA_03980.
Sucrose <=> D-Glucose + D-Fructose. Sucrose + H2O <=> D-Fructose + D-Glucose (R00801, EC 3.2.1.26). Catalysed by beta-fructofuranosidase: PARA_15170.

The pathway described above: Metabolic pathways - Haemophilus parainfluenzae
KEGG pathway hpr01100
